Nitrogen cycle - Stutzerimonas stutzeri 28a24
KEGG pathway pstt01310
Organism: Stutzerimonas stutzeri 28a24 (Prokaryotes > Bacteria > other Gammaproteobacteria > Stutzerimonas)
Derived from the reference map by orthology, which does not show that the pathway is active here.
Only part of this genome's gene assignments is listed here.
Class: Pathway map

This map is essentially the same as map00910 Nitrogen metabolism, but an emphasis here is how chemical compounds are transformed as a biogeochemical cycle and how different microorganisms are involved in specific transformation processes represented by KEGG module M numbers. They include: nitrogen fixation of converting atmospheric nitrogen to ammonia by diazotrophs, such as Rhizobium and Klebsiella, nitrification or oxidation of ammonia to nitrite and nitrate by denitrifying bacteria, such as Nitrosospira, denitrification or reduction of nitrate ultimately to molecular nitrogen by denitrifying bacteria, such as Pseudomonas, dissimilatory nitrate reduction from nitrate to ammonia by many bacteria including Enterobacteria, and annamox or anaerobic ammonium oxidation for conversion of nitrite and ammonium ion directly to molecular nitrogen by certain Planctomycetota. In the nitrogen cycle, eukaryotes are involved only in the energy-consuming assimilatory nitrate reduction. More details of organism groups responsible for each transformation step can be viewed from Taxonomy mapping.

Assimilatory nitrate reduction, nitrate => ammonia (module M00531, complete in this genome)
(1) Nitrate => Nitrite. Nitrite + Acceptor + H2O <=> Nitrate + Reduced acceptor (R00798, EC 1.7.99.-). Catalysed by assimilatory nitrate reductase catalytic subunit: CH92_13160.
(2) Nitrite => Ammonia. Ammonia + 3 NAD+ + 2 H2O <=> Nitrite + 3 NADH + 3 H+ (R00787, EC 1.7.1.15, 1.7.1.4). Catalysed by nitrite reductase (NADH) large subunit: CH92_09890; nitrite reductase (NADH) small subunit: CH92_09885; nitrite reductase [NAD(P)H] small subunit: CH92_13155; nitrite reductase [NAD(P)H] large subunit: CH92_13150. Alternatively: Ammonia + 3 NADP+ + 2 H2O <=> Nitrite + 3 NADPH + 3 H+ (R00789, EC 1.7.1.4). Catalysed by nitrite reductase [NAD(P)H] small subunit: CH92_13155; nitrite reductase [NAD(P)H] large subunit: CH92_13150.

Modules complete in this genome
- Assimilatory nitrate reduction, nitrate => ammonia (M00531)
